KBase model GCF_001444405.1: Cofactor and Prosthetic Group Biosynthesis
Organism: Pseudoalteromonas phenolica
4 reactions and 7 genes.
The model file names no subsystems; reactions are grouped by the subsystem or pathway that their identifiers have in BiGG, VMH, KEGG or MetaCyc, so a group may be only a fragment of its pathway.

1. Biotin synthase (rxn08180_c0), EC 2.8.1.6
   S-Adenosyl-L-methionine + S + Dethiobiotin => L-Methionine + H+ + BIOT + 5'-Deoxyadenosine  (cytosol)
   Genes: PP2015_RS07910

2. 2C-methyl-D-erythritol 2,4 cyclodiphosphate dehydratase (rxn05293_c0)
   NADH + H+ + 2-C-methyl-D-erythritol2-4-cyclodiphosphate => H2O + NAD + 1-Hydroxy-2-methyl-2-butenyl 4-diphosphate  (cytosol)
   Genes: PP2015_RS02605

3. thiazole phosphate synthesis (rxn09310_c0)
   ATP + L-Tyrosine + L-Cysteine + 1-deoxy-D-xylulose5-phosphate => H2O + CO2 + PPi + AMP + L-Alanine + 2 H+ + 4-Methyl-5--2-phosphoethyl-thiazole + 4-Hydroxy-benzylalcohol  (cytosol)
   Genes: PP2015_RS05575 and PP2015_RS15215 and PP2015_RS17470 and PP2015_RS15220 and PP2015_RS15205

4. S-adenosylmethione:2-demethylmenaquinone methyltransferase (rxn10094_c0)
   S-Adenosyl-L-methionine + 2-Demethylmenaquinone 8 => S-Adenosyl-homocysteine + H+ + Menaquinone 8  (cytosol)